# Cardiolipin Biosynthesis CL(10:0/i-12:0/14:0/15:0) (SMP0180161)

Organism: Homo sapiens
Category: Metabolic

## Summary
Cardiolipin (CL) is an important component of the inner mitochondrial membrane where it constitutes about 20% of the total lipid composition. It is essential for the optimal function of numerous enzymes that are involved in mitochondrial energy metabolism (Wikipedia). Cardiolipin biosynthesis occurs mainly in the mitochondria, but there also exists an alternative synthesis route for CDP-diacylglycerol that takes place in the endoplasmic reticulum. This second route may supplement this pathway. All membrane-localized enzymes are coloured dark green in the image. First, dihydroxyacetone phosphate (or glycerone phosphate) from glycolysis is used by the cytosolic enzyme glycerol-3-phosphate dehydrogenase [NAD(+)] to synthesize sn-glycerol 3-phosphate. Second, the mitochondrial outer membrane enzyme glycerol-3-phosphate acyltransferase esterifies an acyl-group to the sn-1 position of sn-glycerol 3-phosphate to form 1-acyl-sn-glycerol 3-phosphate (lysophosphatidic acid or LPA). Third, the enzyme 1-acyl-sn-glycerol-3-phosphate acyltransferase converts LPA into phosphatidic acid (PA or 1,2-diacyl-sn-glycerol 3-phosphate) by esterifying an acyl-group to the sn-2 position of the glycerol backbone. PA is then transferred to the inner mitochondrial membrane to continue cardiolipin synthesis. Fourth, magnesium-dependent phosphatidate cytidylyltransferase catalyzes the conversion of PA into CDP-diacylglycerol. Fifth, CDP-diacylglycerol--glycerol-3-phosphate 3-phosphatidyltransferase synthesizes phosphatidylglycerophosphate (PGP). Sixth, phosphatidylglycerophosphatase and protein-tyrosine phosphatase dephosphorylates PGP to form phosphatidylglycerol (PG). Last, cardiolipin synthase catalyzes the synthesis of cardiolipin by transferring a phosphatidyl group from a second CDP-diacylglycerol to PG. It requires a divalent metal cation cofactor.

## Reactions among these elements
1. Dihydroxyacetone phosphate + NADH => Glycerol 3-phosphate + NAD; enzyme: Glycerol-3-phosphate dehydrogenase [NAD(+)], cytoplasmic (GPD1)
2. Decanoyl-CoA + Glycerol 3-phosphate => Coenzyme A + LysoPA(10:0/0:0); enzyme: Glycerol-3-phosphate acyltransferase (GPAM), glycerol-3-phosphate acyltransferase
3. LysoPA(10:0/0:0) + Isododecanoyl-CoA => Coenzyme A + PA(10:0/i-12:0); enzyme: 1-Acyl-sn-glycerol-3-phosphate acyltransferase epsilon

## Proteins
Glycerol-3-phosphate dehydrogenase [NAD(+)], cytoplasmic (GPD1, P21695); 1-Acyl-sn-glycerol-3-phosphate acyltransferase epsilon (AGPAT5, Q9NUQ2); Phosphatidate cytidylyltransferase 2 (CDS2, O95674); CDP-diacylglycerol--glycerol-3-phosphate 3-phosphatidyltransferase, mitochondrial (PGS1, Q32NB8); Phosphatidylglycerophosphatase and protein-tyrosine phosphatase 1 (PTPMT1, Q8WUK0); Cardiolipin synthase (CRLS1, Q9UJA2); Glycerol-3-phosphate acyltransferase

## Genes in the diagram
GPAM

## Metabolites
CDP-DG(14:0/15:0); Coenzyme A; Cytidine monophosphate; Cytidine triphosphate; Decanoyl-CoA; Dihydroxyacetone phosphate; Glycerol 3-phosphate; Hydrogen Ion; Isododecanoyl-CoA; LysoPA(10:0/0:0); NAD; NADH; PA(10:0/i-12:0); PG(16:0/16:0); Phosphate; Pyrophosphate; Water

## References
PMID 16678169, PMID 21173190, PMID 22409430, PMID 16460752, PMID 24549054, PMID 7772607, PMID 14702039, PMID 17974005